One subsystem of BO (cumbof/muODE), a genome-scale metabolic model of an organism or community that the file does not name: 76 reactions and 15 genes.

1. 6-Carboxyhexanoyl-CoA:L-alanine C-carboxyhexanoyltransferase (decarboxylating), EC 2.3.1.47
   H+ + L-Alanine + Pimeloyl-CoA => CO2 + CoA + 8-Amino-7-oxononanoate  (cytosol)
   Genes: CP012938_1_1379 or CP012938_1_1460 or CP012938_1_767
   KEGG R03210; MetaNetX MNXR95854

2. Dodecanoyl-[acyl-carrier protein]:malonyl-CoA C-acyltransferase(decarboxylating, oxoacyl- and enoyl-reducing), EC 2.3.1.85, 2.3.1.86
   H+ + NADH + (2E)-Dodecenoyl-[acp] => NAD + Dodecanoyl-ACP  (cytosol)
   Genes: CP012938_1_1616 or CP012938_1_2779 or CP012938_1_3602 or CP012938_1_3805
   KEGG R04724; MetaNetX MNXR109080

3. dodecanoyl-[acyl-carrier-protein]:malonyl-[acyl-carrier-protein] C-acyltransferase (decarboxylating), EC 2.3.1.85, 2.3.1.86
   H+ + Dodecanoyl-ACP + Malonyl-acyl-carrierprotein- => CO2 + 3-oxotetradecanoyl-acp + ACP  (cytosol)
   Genes: CP012938_1_2779 or CP012938_1_3429 or CP012938_1_3602 or CP012938_1_3805 or CP012938_1_3885 or CP012938_1_4000 or CP012938_1_4008 or CP012938_1_536
   KEGG R04726; MetaNetX MNXR109082

4. (3R)-3-Hydroxytetradecanoyl-[acyl-carrier-protein]:NADP+ oxidoreductase, EC 2.3.1.85, 2.3.1.86
   NADP + HMA <=> H+ + NADPH + 3-oxotetradecanoyl-acp  (cytosol)
   Genes: CP012938_1_2779 or CP012938_1_3602 or CP012938_1_3805 or CP012938_1_3838 or CP012938_1_4009
   KEGG R04566; MetaNetX MNXR94944

5. (3R)-3-Hydroxybutanoyl-[acyl-carrier-protein] hydro-lyase, EC 4.2.1.59
   (R)-3-Hydroxybutanoyl-[acyl-carrier protein] => H2O + But-2-enoyl-[acyl-carrier protein]  (cytosol)
   Genes: CP012938_1_4413
   KEGG R04428; MetaNetX MNXR94886

6. Butyryl-[acyl-carrier protein]:malonyl-CoA C-acyltransferase(decarboxylating, oxoacyl- and enoyl-reducing), EC 2.3.1.85, 2.3.1.86
   H+ + NADH + But-2-enoyl-[acyl-carrier protein] => NAD + Butyryl-ACP  (cytosol)
   Genes: CP012938_1_1616 or CP012938_1_2779 or CP012938_1_3602 or CP012938_1_3805
   KEGG R04429; MetaNetX MNXR108883

7. butyryl-[acyl-carrier protein]:malonyl-[acyl-carrier-protein] C-acyltransferase (decarboxylating), EC 2.3.1.85, 2.3.1.86
   H+ + Butyryl-ACP + Malonyl-acyl-carrierprotein- => CO2 + 3-Oxohexanoyl-[acp] + ACP  (cytosol)
   Genes: CP012938_1_2779 or CP012938_1_3429 or CP012938_1_3602 or CP012938_1_3805 or CP012938_1_3885 or CP012938_1_4000 or CP012938_1_4008 or CP012938_1_536
   KEGG R04952; MetaNetX MNXR109245

8. (3R)-3-Hydroxyhexanoyl-[acyl-carrier-protein]:NADP+ oxidoreductase, EC 2.3.1.85, 2.3.1.86
   NADP + D-3-Hydroxyhexanoyl-[acp] <=> H+ + NADPH + 3-Oxohexanoyl-[acp]  (cytosol)
   Genes: CP012938_1_2779 or CP012938_1_3602 or CP012938_1_3805 or CP012938_1_3838 or CP012938_1_4009
   KEGG R04953; MetaNetX MNXR94952

9. 3-hydroxyacyl-[acyl-carrier-protein] dehydratase (n-C4:0), EC 4.2.1.59
   (R)-3-Hydroxyacyl-[acyl-carrier protein] <=> H2O + But-2-enoyl-[acyl-carrier protein]  (cytosol)
   Genes: CP012938_1_4413

10. (3R)-3-Hydroxybutanoyl-[acyl-carrier-protein] hydro-lyase, EC 2.3.1.85, 2.3.1.86
   D-3-Hydroxyhexanoyl-[acp] <=> H2O + (2E)-Hexenoyl-[acp]  (cytosol)
   Genes: CP012938_1_2779 or CP012938_1_3602 or CP012938_1_3805 or CP012938_1_4413
   KEGG R04954; MetaNetX MNXR94887

11. Hexanoyl-[acyl-carrier protein]:malonyl-CoA C-acyltransferase(decarboxylating, oxoacyl- and enoyl-reducing), EC 2.3.1.85, 2.3.1.86
   H+ + NADH + (2E)-Hexenoyl-[acp] => NAD + Hexanoyl-ACP  (cytosol)
   Genes: CP012938_1_1616 or CP012938_1_2779 or CP012938_1_3602 or CP012938_1_3805
   KEGG R04955; MetaNetX MNXR109246

12. hexanoyl-[acyl-carrier protein]:malonyl-[acyl-carrier-protein] C-acyltransferase (decarboxylating), EC 2.3.1.85, 2.3.1.86
   H+ + Hexanoyl-ACP + Malonyl-acyl-carrierprotein- => CO2 + 3-oxooctanoyl-acp + ACP  (cytosol)
   Genes: CP012938_1_2779 or CP012938_1_3429 or CP012938_1_3602 or CP012938_1_3805 or CP012938_1_3885 or CP012938_1_4000 or CP012938_1_4008 or CP012938_1_536
   KEGG R04957; MetaNetX MNXR109248

13. (3R)-3-Hydroxyoctanoyl-[acyl-carrier-protein]:NADP+ oxidoreductase, EC 2.3.1.85, 2.3.1.86
   NADP + (R)-3-Hydroxyoctanoyl-[acyl-carrier protein] <=> H+ + NADPH + 3-oxooctanoyl-acp  (cytosol)
   Genes: CP012938_1_2779 or CP012938_1_3602 or CP012938_1_3805 or CP012938_1_3838 or CP012938_1_4009
   KEGG R04536; MetaNetX MNXR94953

14. (3R)-3-Hydroxypalmitoyl-[acyl-carrier-protein] hydro-lyase, EC 2.3.1.85, 2.3.1.86
   R-3-hydroxypalmitoyl-acyl-carrierprotein- <=> H2O + (2E)-Hexadecenoyl-[acp]  (cytosol)
   Genes: CP012938_1_2779 or CP012938_1_3602 or CP012938_1_3805 or CP012938_1_4413
   KEGG R04544; MetaNetX MNXR94881

15. Hexadecanoyl-[acyl-carrier protein]:malonyl-CoA C-acyltransferase(decarboxylating, oxoacyl- and enoyl-reducing), EC 2.3.1.85, 2.3.1.86
   H+ + NADH + (2E)-Hexadecenoyl-[acp] => NAD + hexadecanoyl-acp  (cytosol)
   Genes: CP012938_1_1616 or CP012938_1_2779 or CP012938_1_3602 or CP012938_1_3805
   KEGG R04969; MetaNetX MNXR109258

16. trans hexadecenoyl-[acp] reductase, EC 1.3.1.9
   H+ + NADH + (2E)-Hexadecenoyl-[acp] => NAD + Palmitoyl-ACP  (cytosol)
   Genes: CP012938_1_1616

17. 3-oxoacyl-[acyl-carrier-protein] synthase (n-C18:0), EC 2.3.1.179, 2.3.1.41
   H+ + Malonyl-acyl-carrierprotein- + Palmitoyl-ACP => CO2 + ACP + 3-Oxooctadecanoyl-[acyl-carrier protein]  (cytosol)
   Genes: CP012938_1_3429 or CP012938_1_4000 or CP012938_1_4008

18. 3-oxoacyl-[acyl-carrier-protein] reductase (n-C18:0), EC 1.1.1.100
   H+ + NADPH + 3-Oxooctadecanoyl-[acyl-carrier protein] <=> NADP + R-3-Hydroxyoctadecanoyl-acyl-carrierprotein-  (cytosol)
   Genes: CP012938_1_3838 or CP012938_1_4009

19. 3-hydroxyacyl-[acyl-carrier-protein] dehydratase (n-C18:0), EC 4.2.1.59
   R-3-Hydroxyoctadecanoyl-acyl-carrierprotein- => H2O + trans-octadec-2-enoyl-[acyl-carrier protein]  (cytosol)
   Genes: CP012938_1_4413
   KEGG R07764; MetaNetX MNXR94883

20. (3R)-3-Hydroxybutanoyl-[acyl-carrier-protein] hydro-lyase, EC 2.3.1.85, 2.3.1.86
   (R)-3-Hydroxyoctanoyl-[acyl-carrier protein] => H2O + (2E)-Octenoyl-[acp]  (cytosol)
   Genes: CP012938_1_2779 or CP012938_1_3602 or CP012938_1_3805 or CP012938_1_4413
   KEGG R04537; MetaNetX MNXR94888

21. Octanoyl-[acyl-carrier protein]:malonyl-CoA C-acyltransferase(decarboxylating, oxoacyl- and enoyl-reducing), EC 2.3.1.85, 2.3.1.86
   H+ + NADH + (2E)-Octenoyl-[acp] => NAD + Octanoyl-ACP  (cytosol)
   Genes: CP012938_1_1616 or CP012938_1_2779 or CP012938_1_3602 or CP012938_1_3805
   KEGG R04958; MetaNetX MNXR109249

22. Octanoyl-[acyl-carrier protein]:malonyl-[acyl-carrier-protein] C-acyltransferase (decarboxylating), EC 2.3.1.85, 2.3.1.86
   H+ + Octanoyl-ACP + Malonyl-acyl-carrierprotein- => CO2 + 3-oxodecanoyl-acp + ACP  (cytosol)
   Genes: CP012938_1_2779 or CP012938_1_3429 or CP012938_1_3602 or CP012938_1_3805 or CP012938_1_3885 or CP012938_1_4000 or CP012938_1_4008 or CP012938_1_536
   KEGG R04960; MetaNetX MNXR109251

23. (3R)-3-Hydroxydecanoyl-[acyl-carrier-protein]:NADP+ oxidoreductase, EC 2.3.1.85, 2.3.1.86
   H+ + NADPH + 3-oxodecanoyl-acp => NADP + (R)-3-Hydroxydecanoyl-[acyl-carrier protein]  (cytosol)
   Genes: CP012938_1_2779 or CP012938_1_3602 or CP012938_1_3805 or CP012938_1_3838 or CP012938_1_4009
   KEGG R04534; MetaNetX MNXR94941

24. (3R)-3-Hydroxybutanoyl-[acyl-carrier-protein] hydro-lyase, EC 2.3.1.85, 2.3.1.86
   (R)-3-Hydroxydecanoyl-[acyl-carrier protein] <=> H2O + (2E)-Decenoyl-[acp]  (cytosol)
   Genes: CP012938_1_2779 or CP012938_1_3602 or CP012938_1_3805 or CP012938_1_4413
   KEGG R04535; MetaNetX MNXR94876

25. Decanoyl-[acyl-carrier protein]:malonyl-CoA C-acyltransferase(decarboxylating, oxoacyl- and enoyl-reducing), EC 2.3.1.85, 2.3.1.86
   H+ + NADH + (2E)-Decenoyl-[acp] => NAD + Decanoyl-ACP  (cytosol)
   Genes: CP012938_1_1616 or CP012938_1_2779 or CP012938_1_3602 or CP012938_1_3805
   KEGG R04961; MetaNetX MNXR109252

26. Decanoyl-[acyl-carrier protein]:malonyl-[acyl-carrier-protein] C-acyltransferase (decarboxylating), EC 2.3.1.85, 2.3.1.86
   H+ + Decanoyl-ACP + Malonyl-acyl-carrierprotein- => CO2 + 3-oxododecanoyl-acp + ACP  (cytosol)
   Genes: CP012938_1_2779 or CP012938_1_3429 or CP012938_1_3602 or CP012938_1_3805 or CP012938_1_3885 or CP012938_1_4000 or CP012938_1_4008 or CP012938_1_536
   KEGG R04963; MetaNetX MNXR109254

27. (3R)-3-Hydroxydodecanoyl-[acyl-carrier-protein]:NADP+ oxidoreductase, EC 2.3.1.85, 2.3.1.86
   NADP + D-3-Hydroxydodecanoyl-[acp] <=> H+ + NADPH + 3-oxododecanoyl-acp  (cytosol)
   Genes: CP012938_1_2779 or CP012938_1_3602 or CP012938_1_3805 or CP012938_1_3838 or CP012938_1_4009
   KEGG R04964; MetaNetX MNXR94942

28. (3R)-3-Hydroxypalmitoyl-[acyl-carrier-protein] hydro-lyase, EC 2.3.1.85, 2.3.1.86
   HMA <=> H2O + (2E)-Tetradecenoyl-[acp]  (cytosol)
   Genes: CP012938_1_2779 or CP012938_1_3602 or CP012938_1_3805 or CP012938_1_4413
   KEGG R04568; MetaNetX MNXR94879

29. Tetradecanoyl-[acyl-carrier protein]:malonyl-CoA C-acyltransferase(decarboxylating, oxoacyl- and enoyl-reducing), EC 2.3.1.85, 2.3.1.86
   H+ + NADH + (2E)-Tetradecenoyl-[acp] => NAD + Myristoyl-ACP  (cytosol)
   Genes: CP012938_1_1616 or CP012938_1_2779 or CP012938_1_3602 or CP012938_1_3805
   KEGG R04966; MetaNetX MNXR109255

30. Tetradecanoyl-[acyl-carrier protein]:malonyl-[acyl-carrier-protein] C-acyltransferase (decarboxylating), EC 2.3.1.85, 2.3.1.86
   H+ + Myristoyl-ACP + Malonyl-acyl-carrierprotein- => CO2 + 3-oxohexadecanoyl-acp + ACP  (cytosol)
   Genes: CP012938_1_2779 or CP012938_1_3429 or CP012938_1_3602 or CP012938_1_3805 or CP012938_1_3885 or CP012938_1_4000 or CP012938_1_4008 or CP012938_1_536
   KEGG R04968; MetaNetX MNXR109257

31. (3R)-3-Hydroxypalmitoyl-[acyl-carrier-protein]:NADP+ oxidoreductase, EC 2.3.1.85, 2.3.1.86
   NADP + R-3-hydroxypalmitoyl-acyl-carrierprotein- <=> H+ + NADPH + 3-oxohexadecanoyl-acp  (cytosol)
   Genes: CP012938_1_2779 or CP012938_1_3602 or CP012938_1_3805 or CP012938_1_3838 or CP012938_1_4009
   KEGG R04543; MetaNetX MNXR94946

32. (3R)-3-Hydroxybutanoyl-[acyl-carrier protein]:NADP+ oxidoreductase, EC 2.3.1.85, 2.3.1.86
   NADP + (R)-3-Hydroxybutanoyl-[acyl-carrier protein] <=> H+ + NADPH + Acetoacetyl-ACP  (cytosol)
   Genes: CP012938_1_2779 or CP012938_1_3602 or CP012938_1_3805 or CP012938_1_3838 or CP012938_1_4009
   KEGG R04533; MetaNetX MNXR94951

33. Acyl-[acyl-carrier-protein]:malonyl-[acyl-carrier-protein] C-acyltransferase (decarboxylating), EC 2.3.1.85, 2.3.1.86
   H+ + Malonyl-acyl-carrierprotein- + Acetyl-ACP => CO2 + Acetoacetyl-ACP + ACP  (cytosol)
   Genes: CP012938_1_2779 or CP012938_1_3429 or CP012938_1_3602 or CP012938_1_3805 or CP012938_1_3885 or CP012938_1_4000 or CP012938_1_4008 or CP012938_1_536
   KEGG R04355; MetaNetX MNXR100912

34. 4-methyl-3-oxo-hexanoyl-ACP:NADP+ oxidoreductase, EC 1.1.1.100
   H+ + NADPH + 4-methyl-3-oxo-hexanoyl-ACP <=> NADP + 4-methyl-3-hydroxy-hexanoyl-ACP  (cytosol)
   Genes: CP012938_1_3838 or CP012938_1_4009

35. 6-methyl-3-oxo-octanoyl-ACP:NADP+ oxidoreductase, EC 1.1.1.100
   H+ + NADPH + 6-methyl-3-oxo-octanoyl-ACP <=> NADP + 6-methyl-3-hydroxy-octanoyl-ACP  (cytosol)
   Genes: CP012938_1_3838 or CP012938_1_4009

36. 8-methyl-3-oxo-decanoyl-ACP:NADP+ oxidoreductase, EC 1.1.1.100
   H+ + NADPH + 8-methyl-3-oxo-decanoyl-ACP <=> NADP + 8-methyl-3-hydroxy-decanoyl-ACP  (cytosol)
   Genes: CP012938_1_3838 or CP012938_1_4009

37. 10-methyl-3-oxo-dodecanoyl-ACP:NADP+ oxidoreductase, EC 1.1.1.100
   H+ + NADPH + 10-methyl-3-oxo-dodecanoyl-ACP <=> NADP + 10-methyl-3-hydroxy-dodecanoyl-ACP  (cytosol)
   Genes: CP012938_1_3838 or CP012938_1_4009

38. 12-methyl-3-oxo-tetra-decanoyl-ACP:NADP+ oxidoreductase, EC 1.1.1.100
   H+ + NADPH + 12-methyl-3-oxo-tetra-decanoyl-ACP <=> NADP + 12-methyl-3-hydroxy-tetra-decanoyl-ACP  (cytosol)
   Genes: CP012938_1_3838 or CP012938_1_4009

39. 14-methyl-3-oxo-hexa-decanoyl-ACP:NADP+ oxidoreductase, EC 1.1.1.100
   H+ + NADPH + 14-methyl-3-oxo-hexa-decanoyl-ACP <=> NADP + 14-methyl-3-hydroxy-hexa-decanoyl-ACP  (cytosol)
   Genes: CP012938_1_3838 or CP012938_1_4009

40. 5-methyl-3-oxo-hexanoyl-ACP:NADP+ oxidoreductase, EC 1.1.1.100
   H+ + NADPH + 5-methyl-3-oxo-hexanoyl-ACP <=> NADP + 5-methyl-3-hydroxy-hexanoyl-ACP  (cytosol)
   Genes: CP012938_1_3838 or CP012938_1_4009

41. 7-methyl-3-oxo-octanoyl-ACP:NADP+ oxidoreductase, EC 1.1.1.100
   H+ + NADPH + 7-methyl-3-oxo-octanoyl-ACP <=> NADP + 7-methyl-3-hydroxy-octanoyl-ACP  (cytosol)
   Genes: CP012938_1_3838 or CP012938_1_4009

42. 9-methyl-3-oxo-decanoyl-ACP:NADP+ oxidoreductase, EC 1.1.1.100
   H+ + NADPH + 9-methyl-3-oxo-decanoyl-ACP <=> NADP + 9-methyl-3-hydroxy-decanoyl-ACP  (cytosol)
   Genes: CP012938_1_3838 or CP012938_1_4009

43. 11-methyl-3-oxo-dodecanoyl-ACP:NADP+ oxidoreductase, EC 1.1.1.100
   H+ + NADPH + 11-methyl-3-oxo-dodecanoyl-ACP <=> NADP + 11-methyl-3-hydroxy-dodecanoyl-ACP  (cytosol)
   Genes: CP012938_1_3838 or CP012938_1_4009

44. 13-methyl-3-oxo-tetra-decanoyl-ACP:NADP+ oxidoreductase, EC 1.1.1.100
   H+ + NADPH + 13-methyl-3-oxo-tetra-decanoyl-ACP <=> NADP + 13-methyl-3-hydroxy-tetra-decanoyl-ACP  (cytosol)
   Genes: CP012938_1_3838 or CP012938_1_4009

45. 15-methyl-3-oxo-hexa-decanoyl-ACP:NADP+ oxidoreductase, EC 1.1.1.100
   H+ + NADPH + 15-methyl-3-oxo-hexa-decanoyl-ACP <=> NADP + 15-methyl-3-hydroxy-hexa-decanoyl-ACP  (cytosol)
   Genes: CP012938_1_3838 or CP012938_1_4009

46. 4-methyl-3-oxo-pentanoyl-ACP:NADP+ oxidoreductase, EC 1.1.1.100
   H+ + NADPH + 4-methyl-3-oxo-pentanoyl-ACP <=> NADP + 4-methyl-3-hydroxy-pentanoyl-ACP  (cytosol)
   Genes: CP012938_1_3838 or CP012938_1_4009

47. 6-methyl-3-oxo-heptanoyl-ACP:NADP+ oxidoreductase, EC 1.1.1.100
   H+ + NADPH + 6-methyl-3-oxo-heptanoyl-ACP <=> NADP + 6-methyl-3-hydroxy-heptanoyl-ACP  (cytosol)
   Genes: CP012938_1_3838 or CP012938_1_4009

48. 8-methyl-3-oxo-nonanoyl-ACP:NADP+ oxidoreductase, EC 1.1.1.100
   H+ + NADPH + 8-methyl-3-oxo-nonanoyl-ACP <=> NADP + 8-methyl-3-hydroxy-nonanoyl-ACP  (cytosol)
   Genes: CP012938_1_3838 or CP012938_1_4009

49. 10-methyl-3-oxo-undecanoyl-ACP:NADP+ oxidoreductase, EC 1.1.1.100
   H+ + NADPH + 10-methyl-3-oxo-undecanoyl-ACP <=> NADP + 10-methyl-3-hydroxy-undecanoyl-ACP  (cytosol)
   Genes: CP012938_1_3838 or CP012938_1_4009

50. 12-methyl-3-oxo-tridecanoyl-ACP:NADP+ oxidoreductase, EC 1.1.1.100
   H+ + NADPH + 12-methyl-3-oxo-tridecanoyl-ACP <=> NADP + 12-methyl-3-hydroxy-tridecanoyl-ACP  (cytosol)
   Genes: CP012938_1_3838 or CP012938_1_4009

51. 14-methyl-3-oxo-pentadecanoyl-ACP:NADP+ oxidoreductase, EC 1.1.1.100
   H+ + NADPH + 14-methyl-3-oxo-pentadecanoyl-ACP <=> NADP + 14-methyl-3-hydroxy-pentadecanoyl-ACP  (cytosol)
   Genes: CP012938_1_3838 or CP012938_1_4009

52. 3-Hydroxyoctodecanoyl-ACP:NADP+ oxidoreductase, EC 1.1.1.100
   H+ + NADPH + 3-Oxooctodecanoyl-ACP <=> NADP + 3-Hydroxyoctodecanoyl-ACP  (cytosol)
   Genes: CP012938_1_3838 or CP012938_1_4009

53. acyl-[acyl-carrier-protein]:NAD+ oxidoreductase, EC 1.3.1.9
   H+ + NADH + trans-2,3-Dehydroacyl-[acyl-carrier protein] => NAD + Acyl-[acyl-carrier protein]  (cytosol)
   Genes: CP012938_1_1616
   KEGG R01403; MetaNetX MNXR106970

54. (3R)-3-Hydroxypalmitoyl-[acyl-carrier protein] hydro-lyase, EC 4.2.1.59
   R-3-hydroxypalmitoyl-acyl-carrierprotein- <=> H2O + 2-Hexadecenoyl-[acyl-carrier protein]  (cytosol)
   Genes: CP012938_1_4413

55. rxn07579, EC 1.3.1.9
   H+ + NADH + (2E)-Octadecenoyl-[acp] => NAD + Stearoyl-[acyl-carrier protein]  (cytosol)
   Genes: CP012938_1_1616
   KEGG R07765; MetaNetX MNXR111353

56. 3-oxoacyl-[acyl-carrier-protein] synthase (n-C12:1), EC 2.3.1.179, 2.3.1.41
   H+ + Malonyl-acyl-carrierprotein- + cis-dec-3-enoyl-[acyl-carrier protein] => CO2 + ACP + 3-oxo-cis-dodec-5-enoyl-[acyl-carrier protein]  (cytosol)
   Genes: CP012938_1_3429 or CP012938_1_4000 or CP012938_1_4008

57. 3-oxoacyl-[acyl-carrier-protein] reductase (n-C12:1), EC 1.1.1.100
   H+ + NADPH + 3-oxo-cis-dodec-5-enoyl-[acyl-carrier protein] <=> NADP + (R)-3-hydroxy-cis-dodec-5-enoyl-[acyl-carrier protein]  (cytosol)
   Genes: CP012938_1_3838 or CP012938_1_4009

58. 3-hydroxyacyl-[acyl-carrier-protein] dehydratase (n-C12:1), EC 4.2.1.59
   (R)-3-hydroxy-cis-dodec-5-enoyl-[acyl-carrier protein] => H2O + trans-3-cis-5-dodecenoyl-[acyl-carrier protein]  (cytosol)
   Genes: CP012938_1_4413

59. enoyl-[acyl-carrier-protein] reductase (NADH) (n-C12:1), EC 1.3.1.9
   H+ + NADH + trans-3-cis-5-dodecenoyl-[acyl-carrier protein] <=> NAD + cis-dodec-5-enoyl-[acyl-carrier protein]  (cytosol)
   Genes: CP012938_1_1616

60. 3-oxoacyl-[acyl-carrier-protein] synthase (n-C14:1), EC 2.3.1.179, 2.3.1.41
   H+ + Malonyl-acyl-carrierprotein- + cis-dodec-5-enoyl-[acyl-carrier protein] => CO2 + ACP + 3-oxo-cis-myristol-7-eoyl-[acyl-carrier protein]  (cytosol)
   Genes: CP012938_1_3429 or CP012938_1_4000 or CP012938_1_4008

61. 3-oxoacyl-[acyl-carrier-protein] reductase (n-C14:1), EC 1.1.1.100
   H+ + NADPH + 3-oxo-cis-myristol-7-eoyl-[acyl-carrier protein] <=> NADP + (R)-3-hydroxy-cis-myristol-7-eoyl-[acyl-carrier protein]  (cytosol)
   Genes: CP012938_1_3838 or CP012938_1_4009

62. 3-hydroxyacyl-[acyl-carrier-protein] dehydratase (n-C14:1), EC 4.2.1.59
   (R)-3-hydroxy-cis-myristol-7-eoyl-[acyl-carrier protein] => H2O + trans-3-cis-7-myristoleoyl-[acyl-carrier protein]  (cytosol)
   Genes: CP012938_1_4413

63. enoyl-[acyl-carrier-protein] reductase (NADH) (n-C14:1), EC 1.3.1.9
   H+ + NADH + trans-3-cis-7-myristoleoyl-[acyl-carrier protein] <=> NAD + Tetradecenoyl-ACP  (cytosol)
   Genes: CP012938_1_1616

64. 3-oxoacyl-[acyl-carrier-protein] synthase (n-C16:1), EC 2.3.1.179, 2.3.1.41
   H+ + Malonyl-acyl-carrierprotein- + Tetradecenoyl-ACP => CO2 + ACP + 3-oxo-cis-palm-9-eoyl-[acyl-carrier protein]  (cytosol)
   Genes: CP012938_1_3429 or CP012938_1_4000 or CP012938_1_4008

65. 3-oxoacyl-[acyl-carrier-protein] reductase (n-C16:1), EC 1.1.1.100
   H+ + NADPH + 3-oxo-cis-palm-9-eoyl-[acyl-carrier protein] <=> NADP + (R)-3-hydroxy-cis-palm-9-eoyl-[acyl-carrier protein]  (cytosol)
   Genes: CP012938_1_3838 or CP012938_1_4009

66. 3-hydroxyacyl-[acyl-carrier-protein] dehydratase (n-C16:1), EC 4.2.1.59
   (R)-3-hydroxy-cis-palm-9-eoyl-[acyl-carrier protein] => H2O + trans-3-cis-9-palmitoleoyl-[acyl-carrier protein]  (cytosol)
   Genes: CP012938_1_4413

67. enoyl-[acyl-carrier-protein] reductase (NADH) (n-C16:1), EC 1.3.1.9
   H+ + NADH + trans-3-cis-9-palmitoleoyl-[acyl-carrier protein] <=> NAD + Hexadecenoyl-ACP  (cytosol)
   Genes: CP012938_1_1616

68. 3-oxoacyl-[acyl-carrier-protein] synthase (n-C18:1), EC 2.3.1.179, 2.3.1.41
   H+ + Malonyl-acyl-carrierprotein- + Hexadecenoyl-ACP => CO2 + ACP + 3-oxo-cis-vacc-11-enoyl-[acyl-carrier protein]  (cytosol)
   Genes: CP012938_1_3429 or CP012938_1_4000 or CP012938_1_4008

69. 3-oxoacyl-[acyl-carrier-protein] reductase (n-C18:1), EC 1.1.1.100
   H+ + NADPH + 3-oxo-cis-vacc-11-enoyl-[acyl-carrier protein] <=> NADP + (R)-3-hydroxy-cis-vacc-11-enoyl-[acyl-carrier protein]  (cytosol)
   Genes: CP012938_1_3838 or CP012938_1_4009

70. 3-hydroxyacyl-[acyl-carrier-protein] dehydratase (n-C18:1), EC 4.2.1.59
   (R)-3-hydroxy-cis-vacc-11-enoyl-[acyl-carrier protein] => H2O + trans-3-cis-11-vacceoyl-[acyl-carrier protein]  (cytosol)
   Genes: CP012938_1_4413

71. enoyl-[acyl-carrier-protein] reductase (NADH) (n-C18:1), EC 1.3.1.9
   H+ + NADH + trans-3-cis-11-vacceoyl-[acyl-carrier protein] <=> NAD + Octadecenoyl-ACP  (cytosol)
   Genes: CP012938_1_1616

72. b-ketoacyl synthetase (Iso-C14:0), EC 2.3.1.179, 2.3.1.41
   12 H+ + 8 NADPH + 4 Malonyl-acyl-carrierprotein- + Iso-C6:0 ACP => 4 CO2 + 4 H2O + 8 NADP + 4 ACP + Iso-C14:0 ACP  (cytosol)
   Genes: CP012938_1_3429 or CP012938_1_4000 or CP012938_1_4008

73. b-ketoacyl synthetase (Iso-C15:0), EC 2.3.1.179, 2.3.1.41
   12 H+ + 8 NADPH + 4 Malonyl-acyl-carrierprotein- + Iso-C7:0 ACP => 4 CO2 + 4 H2O + 8 NADP + 4 ACP + iso-C15:0 ACP  (cytosol)
   Genes: CP012938_1_3429 or CP012938_1_4000 or CP012938_1_4008

74. b-ketoacyl synthetase (C15:0), EC 2.3.1.179, 2.3.1.41
   15 H+ + 10 NADPH + 5 Malonyl-acyl-carrierprotein- + Fatty Acid (n-C5:0 ACP) => 5 CO2 + 5 H2O + 10 NADP + 5 ACP + pentadecanoyl-ACP (n-C15:0ACP)  (cytosol)
   Genes: CP012938_1_3429 or CP012938_1_4000 or CP012938_1_4008

75. b-ketoacyl synthetase (Iso-C16:0), EC 2.3.1.179, 2.3.1.41
   15 H+ + 10 NADPH + 5 Malonyl-acyl-carrierprotein- + Iso-C6:0 ACP => 5 CO2 + 5 H2O + 10 NADP + 5 ACP + Iso-C16:0 ACP  (cytosol)
   Genes: CP012938_1_3429 or CP012938_1_4000 or CP012938_1_4008

76. b-ketoacyl synthetase (C17:0), EC 2.3.1.179, 2.3.1.41
   18 H+ + 12 NADPH + 6 Malonyl-acyl-carrierprotein- + Fatty Acid (n-C5:0 ACP) => 6 CO2 + 6 H2O + 12 NADP + 6 ACP + heptadecanoyl-ACP (n-C17:0ACP)  (cytosol)
   Genes: CP012938_1_3429 or CP012938_1_4000 or CP012938_1_4008

Genes: CP012938_1_1379, CP012938_1_1460, CP012938_1_767, CP012938_1_1616, CP012938_1_2779, CP012938_1_3602, CP012938_1_3805, CP012938_1_4413, CP012938_1_3838, CP012938_1_4009, CP012938_1_3429, CP012938_1_3885, CP012938_1_4000, CP012938_1_4008, CP012938_1_536

Subsystem: 8-amino-7-oxononanoate biosynthesis I